One subsystem of 1383068.3 (emmamglass/Bacterial_Pathogens_GENRE_Database), a genome-scale metabolic model of Campylobacter jejuni subsp. jejuni 00-2544: 10 reactions and 10 genes.
The model file names no subsystems; reactions are grouped by the subsystem or pathway that their identifiers have in BiGG, VMH, KEGG or MetaCyc, so a group may be only a fragment of its pathway.
The model names genes by KEGG entries, such as crs:FQB35_10115. These are probably homologs, not this organism's own genes.

- (R)-S-Lactoylglutathione + H2O <=> D-Lactate + GSH + H+ in the cytosol. Glyoxalase Ii (EC 3.1.2.6), encoded by crs:FQB35_10115 or cjb:BN148_0809c or mzi:HWN40_06385.
- 2-Oxopropanal + H2O + NAD <=> NADH + Pyruvate + 2 H+ in the cytosol. Aldehyde Dehydrogenase (EC 1.2.1.22, 1.2.1.23, 1.2.1.3), encoded by cjs:CJS3_0481.
- NTP + Pyruvate <=> NDP + Phosphoenolpyruvate + H+ in the cytosol. NTP:pyruvate O2-phosphotransferase (EC 2.7.1.40), encoded by cje:Cj0392c.
- NAD + L-Malate <=> NADH + CO2 + Pyruvate in the cytosol. 'malic' enzyme (EC 1.1.1.38, 1.1.1.39), encoded by cje:Cj1287c.
- H2O + ATP + Pyruvate => Phosphate + AMP + Phosphoenolpyruvate + 3 H+ in the cytosol. ATP:pyruvate, water phosphotransferase (EC 2.7.9.2), encoded by suo:SSU12_0855.
- L-Lactaldehyde + H2O + NAD <=> NADH + 2 H+ + L-Lactate in the cytosol. (S)-lactaldehyde:NAD+ oxidoreductase (EC 1.2.1.-, 1.2.1.21, 1.2.1.22), encoded by cjs:CJS3_0481.
- H2O + Acetylphosphate => Phosphate + Acetate + H+ in the cytosol. Acylphosphatase (EC 3.6.1.7), encoded by laca:LAC1533_1324.
- ATP + Acetate => Acetyl adenylate + PPi in the cytosol. ATP:acetate adenylyltransferase (EC 6.2.1.1), encoded by cje:Cj1537c.
- CoA + Acetyl adenylate <=> AMP + Acetyl-CoA + H+ in the cytosol. Acetyl Adenylate:Coa Acetyltransferase (EC 6.2.1.1), encoded by cje:Cj1537c.
- FAD + L-Malate <=> Oxaloacetate + FADH2 in the cytosol. (S)-Malate:(acceptor) oxidoreductase (EC 1.1.5.4), encoded by cje:Cj0393c.

Genes: crs:FQB35_10115, cjb:BN148_0809c, mzi:HWN40_06385, cje:Cj1537c, cje:Cj0392c, cjs:CJS3_0481, laca:LAC1533_1324, cje:Cj1287c, cje:Cj0393c, suo:SSU12_0855

Subsystem: Pyruvate metabolism